Bilophila wadsworthia 3_1_6 (Venkateshwaran-32/microbiome_butyrate_production_research-): Mucin O-glycan degradation
Organism: Bilophila wadsworthia 3_1_6
94 reactions and 1 gene.

reaction | equation | compartment | EC | gene rule | PMID
Beta-N-acetylhexosaminidase, mucin-type O-glycans, extracellular | mucin-type O-glycan No 164 + H2O => mucin-type O-glycan No 186 + N-acetyl-D-glucosamine | extracellular | - | 563192.3.peg.1035 | -
Beta-N-acetylhexosaminidase, mucin-type O-glycans, extracellular | mucin-type O-glycan No 165 + H2O => mucin-type O-glycan No 187 + N-acetyl-D-glucosamine | extracellular | - | 563192.3.peg.1035 | -
Beta-N-acetylhexosaminidase, mucin-type O-glycans, extracellular | mucin-type O-glycan No 166 + H2O => mucin-type O-glycan No 189 + N-acetyl-D-glucosamine | extracellular | - | 563192.3.peg.1035 | -
Beta-N-acetylhexosaminidase, mucin-type O-glycans, extracellular | mucin-type O-glycan No 167 + H2O => mucin-type O-glycan No 124 + N-acetyl-D-glucosamine | extracellular | - | 563192.3.peg.1035 | -
Beta-N-acetylhexosaminidase, mucin-type O-glycans, extracellular | mucin-type O-glycan No 168 + H2O => mucin-type O-glycan No 190 + N-acetyl-D-glucosamine | extracellular | - | 563192.3.peg.1035 | -
Beta-N-acetylhexosaminidase, mucin-type O-glycans, extracellular | mucin-type O-glycan No 169 + H2O => mucin-type O-glycan No 191 + N-acetyl-D-glucosamine | extracellular | - | 563192.3.peg.1035 | -
Beta-N-acetylhexosaminidase, mucin-type O-glycans, extracellular | mucin-type O-glycan No 170 + H2O => mucin-type O-glycan No 194 + N-acetyl-D-glucosamine | extracellular | - | 563192.3.peg.1035 | -
Beta-N-acetylhexosaminidase, mucin-type O-glycans, extracellular | mucin-type O-glycan No 171 + H2O => mucin-type O-glycan No 193 + N-acetyl-D-glucosamine | extracellular | - | 563192.3.peg.1035 | -
Beta-N-acetylhexosaminidase, mucin-type O-glycans, extracellular | mucin-type O-glycan No 174 + H2O => mucin-type O-glycan No 151 + N-acetyl-D-glucosamine | extracellular | - | 563192.3.peg.1035 | -
Beta-N-acetylhexosaminidase, mucin-type O-glycans, extracellular | mucin-type O-glycan No 151 + H2O => mucin-type O-glycan No 3 + N-acetyl-D-glucosamine | extracellular | - | 563192.3.peg.1035 | -
Beta-N-acetylhexosaminidase, mucin-type O-glycans, extracellular | mucin-type O-glycan No 174 + H2O => mucin-type O-glycan No 183 + N-acetyl-D-glucosamine | extracellular | - | 563192.3.peg.1035 | -
Beta-N-acetylhexosaminidase, mucin-type O-glycans, extracellular | mucin-type O-glycan No 183 + H2O => mucin-type O-glycan No 3 + N-acetyl-D-glucosamine | extracellular | - | 563192.3.peg.1035 | -
Beta-N-acetylhexosaminidase, mucin-type O-glycans, extracellular | mucin-type O-glycan No 175 + H2O => mucin-type O-glycan No 13 + N-acetyl-D-glucosamine | extracellular | - | 563192.3.peg.1035 | -
Beta-N-acetylhexosaminidase, mucin-type O-glycans, extracellular | mucin-type O-glycan No 13 + H2O => mucin-type O-glycan No 12 + N-acetyl-D-glucosamine | extracellular | - | 563192.3.peg.1035 | -
Beta-N-acetylhexosaminidase, mucin-type O-glycans, extracellular | mucin-type O-glycan No 175 + H2O => mucin-type O-glycan No 185 + N-acetyl-D-glucosamine | extracellular | - | 563192.3.peg.1035 | -
Beta-N-acetylhexosaminidase, mucin-type O-glycans, extracellular | mucin-type O-glycan No 185 + H2O => mucin-type O-glycan No 12 + N-acetyl-D-glucosamine | extracellular | - | 563192.3.peg.1035 | -
Beta-N-acetylhexosaminidase, mucin-type O-glycans, extracellular | mucin-type O-glycan No 176 + H2O => mucin-type O-glycan No 119 + N-acetyl-D-glucosamine | extracellular | - | 563192.3.peg.1035 | -
Beta-N-acetylhexosaminidase, mucin-type O-glycans, extracellular | mucin-type O-glycan No 177 + H2O => mucin-type O-glycan No 108 + N-acetyl-D-glucosamine | extracellular | - | 563192.3.peg.1035 | -
Beta-N-acetylhexosaminidase, mucin-type O-glycans, extracellular | mucin-type O-glycan No 178 + H2O => mucin-type O-glycan No 188 + N-acetyl-D-glucosamine | extracellular | - | 563192.3.peg.1035 | -
Beta-N-acetylhexosaminidase, mucin-type O-glycans, extracellular | mucin-type O-glycan No 179 + H2O => mucin-type O-glycan No 122 + N-acetyl-D-glucosamine | extracellular | - | 563192.3.peg.1035 | -
Beta-N-acetylhexosaminidase, mucin-type O-glycans, extracellular | mucin-type O-glycan No 18 + H2O => mucin-type O-glycan No 14 + N-acetyl-D-glucosamine | extracellular | - | 563192.3.peg.1035 | -
Beta-N-acetylhexosaminidase, mucin-type O-glycans, extracellular | mucin-type O-glycan No 180 + H2O => mucin-type O-glycan No 15 + N-acetyl-D-glucosamine | extracellular | - | 563192.3.peg.1035 | -
Beta-N-acetylhexosaminidase, mucin-type O-glycans, extracellular | mucin-type O-glycan No 181 + H2O => mucin-type O-glycan No 192 + N-acetyl-D-glucosamine | extracellular | - | 563192.3.peg.1035 | -
Beta-N-acetylhexosaminidase, mucin-type O-glycans, extracellular | mucin-type O-glycan No 137 + H2O => mucin-type O-glycan No 195 + N-acetyl-D-glucosamine | extracellular | - | 563192.3.peg.1035 | -
Beta-N-acetylhexosaminidase, mucin-type O-glycans, extracellular | mucin-type O-glycan No 2 + H2O => N-acetyl-D-glucosamine + sialyl-Tn antigen | extracellular | - | 563192.3.peg.1035 | -
Beta-N-acetylhexosaminidase, mucin-type O-glycans, extracellular | mucin-type O-glycan No 23 + H2O => mucin-type O-glycan No 22 + N-acetyl-D-glucosamine | extracellular | - | 563192.3.peg.1035 | -
Beta-N-acetylhexosaminidase, mucin-type O-glycans, extracellular | mucin-type O-glycan No 29 + H2O => mucin-type O-glycan No 24 + N-acetyl-D-glucosamine | extracellular | - | 563192.3.peg.1035 | -
Beta-N-acetylhexosaminidase, mucin-type O-glycans, extracellular | mucin-type O-glycan No 32 + H2O => mucin-type O-glycan No 26 + N-acetyl-D-glucosamine | extracellular | - | 563192.3.peg.1035 | -
Beta-N-acetylhexosaminidase, mucin-type O-glycans, extracellular | mucin-type O-glycan No 39 + H2O => T antigen (core 1) + N-acetyl-D-glucosamine | extracellular | - | 563192.3.peg.1035 | -
Beta-N-acetylhexosaminidase, mucin-type O-glycans, extracellular | mucin-type O-glycan No 40 + H2O => mucin-type O-glycan No 30 + N-acetyl-D-glucosamine | extracellular | - | 563192.3.peg.1035 | -
Beta-N-acetylhexosaminidase, mucin-type O-glycans, extracellular | mucin-type O-glycan No 41 + H2O => mucin-type O-glycan No 84 + N-acetyl-D-glucosamine | extracellular | - | 563192.3.peg.1035 | -
Beta-N-acetylhexosaminidase, mucin-type O-glycans, extracellular | mucin-type O-glycan No 5 + H2O => mucin-type O-glycan No 4 + N-acetyl-D-glucosamine | extracellular | - | 563192.3.peg.1035 | -
Beta-N-acetylhexosaminidase, mucin-type O-glycans, extracellular | mucin-type O-glycan No 51 + H2O => N-acetyl-D-glucosamine + sialyl-T antigen | extracellular | - | 563192.3.peg.1035 | -
Beta-N-acetylhexosaminidase, mucin-type O-glycans, extracellular | mucin-type O-glycan No 149 + H2O => mucin-type O-glycan No 143 + N-acetyl-D-glucosamine | extracellular | - | 563192.3.peg.1035 | -
Beta-N-acetylhexosaminidase, mucin-type O-glycans, extracellular | mucin-type O-glycan No 72 + H2O => mucin-type O-glycan No 73 + N-acetyl-D-glucosamine | extracellular | - | 563192.3.peg.1035 | -
Beta-N-acetylhexosaminidase, mucin-type O-glycans, extracellular | mucin-type O-glycan No 80 + H2O => mucin-type O-glycan No 28 + N-acetyl-D-glucosamine | extracellular | - | 563192.3.peg.1035 | -
Beta-N-acetylhexosaminidase, mucin-type O-glycans, extracellular | mucin-type O-glycan No 83 + H2O => mucin-type O-glycan No 46 + N-acetyl-D-glucosamine | extracellular | - | 563192.3.peg.1035 | -
Beta-N-acetylhexosaminidase, mucin-type O-glycans, extracellular | mucin-type O-glycan No 89 + H2O => mucin-type O-glycan No 109 + N-acetyl-D-glucosamine | extracellular | - | 563192.3.peg.1035 | -
Beta-N-acetylhexosaminidase, mucin-type O-glycans, extracellular | GlcNAc-alpha-1,4-Core 2 + H2O => N-acetyl-D-glucosamine + GlcNAc-alpha-1,4-Core 1 | extracellular | - | 563192.3.peg.1035 | -
Beta-N-acetylhexosaminidase, mucin-type O-glycans, extracellular | released mucin-type O-glycan No 137 + H2O => released mucin-type O-glycan No 195 + N-acetyl-D-glucosamine | extracellular | - | 563192.3.peg.1035 | -
Beta-N-acetylhexosaminidase, mucin-type O-glycans, extracellular | released mucin-type O-glycan No 149 + H2O => released mucin-type O-glycan No 143 + N-acetyl-D-glucosamine | extracellular | - | 563192.3.peg.1035 | -
Beta-N-acetylhexosaminidase, mucin-type O-glycans, extracellular | released mucin-type O-glycan No 150 + H2O => released mucin-type O-glycan No 116 + N-acetyl-D-glucosamine | extracellular | - | 563192.3.peg.1035 | -
Beta-N-acetylhexosaminidase, mucin-type O-glycans, extracellular | mucin-type O-glycan No 150 + H2O => mucin-type O-glycan No 116 + N-acetyl-D-glucosamine | extracellular | - | 563192.3.peg.1035 | -
Beta-N-acetylhexosaminidase, mucin-type O-glycans, extracellular | released mucin-type O-glycan No 152 + H2O => released mucin-type O-glycan No 10 + N-acetyl-D-glucosamine | extracellular | - | 563192.3.peg.1035 | -
Beta-N-acetylhexosaminidase, mucin-type O-glycans, extracellular | released mucin-type O-glycan No 154 + H2O => N-acetyl-D-glucosamine + released F1alpha antigen | extracellular | - | 563192.3.peg.1035 | -
Beta-N-acetylhexosaminidase, mucin-type O-glycans, extracellular | released mucin-type O-glycan No 158 + H2O => released mucin-type O-glycan No 196 + N-acetyl-D-glucosamine | extracellular | - | 563192.3.peg.1035 | -
Beta-N-acetylhexosaminidase, mucin-type O-glycans, extracellular | released mucin-type O-glycan No 164 + H2O => released mucin-type O-glycan No 186 + N-acetyl-D-glucosamine | extracellular | - | 563192.3.peg.1035 | -
Beta-N-acetylhexosaminidase, mucin-type O-glycans, extracellular | released mucin-type O-glycan No 165 + H2O => released mucin-type O-glycan No 187 + N-acetyl-D-glucosamine | extracellular | - | 563192.3.peg.1035 | -
Beta-N-acetylhexosaminidase, mucin-type O-glycans, extracellular | released mucin-type O-glycan No 166 + H2O => released mucin-type O-glycan No 189 + N-acetyl-D-glucosamine | extracellular | - | 563192.3.peg.1035 | -
Beta-N-acetylhexosaminidase, mucin-type O-glycans, extracellular | released mucin-type O-glycan No 167 + H2O => released mucin-type O-glycan No 124 + N-acetyl-D-glucosamine | extracellular | - | 563192.3.peg.1035 | -
Beta-N-acetylhexosaminidase, mucin-type O-glycans, extracellular | released mucin-type O-glycan No 168 + H2O => released mucin-type O-glycan No 190 + N-acetyl-D-glucosamine | extracellular | - | 563192.3.peg.1035 | -
Beta-N-acetylhexosaminidase, mucin-type O-glycans, extracellular | released mucin-type O-glycan No 169 + H2O => released mucin-type O-glycan No 191 + N-acetyl-D-glucosamine | extracellular | - | 563192.3.peg.1035 | -
Beta-N-acetylhexosaminidase, mucin-type O-glycans, extracellular | released mucin-type O-glycan No 16 + H2O => released mucin-type O-glycan No 20 + N-acetyl-D-glucosamine | extracellular | - | 563192.3.peg.1035 | -
Beta-N-acetylhexosaminidase, mucin-type O-glycans, extracellular | released mucin-type O-glycan No 170 + H2O => released mucin-type O-glycan No 194 + N-acetyl-D-glucosamine | extracellular | - | 563192.3.peg.1035 | -
Beta-N-acetylhexosaminidase, mucin-type O-glycans, extracellular | released mucin-type O-glycan No 171 + H2O => released mucin-type O-glycan No 193 + N-acetyl-D-glucosamine | extracellular | - | 563192.3.peg.1035 | -
Beta-N-acetylhexosaminidase, mucin-type O-glycans, extracellular | released mucin-type O-glycan No 174 + H2O => released mucin-type O-glycan No 151 + N-acetyl-D-glucosamine | extracellular | - | 563192.3.peg.1035 | -
Beta-N-acetylhexosaminidase, mucin-type O-glycans, extracellular | released mucin-type O-glycan No 151 + H2O => released mucin-type O-glycan No 3 + N-acetyl-D-glucosamine | extracellular | - | 563192.3.peg.1035 | -
Beta-N-acetylhexosaminidase, mucin-type O-glycans, extracellular | released mucin-type O-glycan No 174 + H2O => released mucin-type O-glycan No 183 + N-acetyl-D-glucosamine | extracellular | - | 563192.3.peg.1035 | -
Beta-N-acetylhexosaminidase, mucin-type O-glycans, extracellular | released mucin-type O-glycan No 183 + H2O => released mucin-type O-glycan No 3 + N-acetyl-D-glucosamine | extracellular | - | 563192.3.peg.1035 | -
Beta-N-acetylhexosaminidase, mucin-type O-glycans, extracellular | released mucin-type O-glycan No 175 + H2O => released mucin-type O-glycan No 13 + N-acetyl-D-glucosamine | extracellular | - | 563192.3.peg.1035 | -
Beta-N-acetylhexosaminidase, mucin-type O-glycans, extracellular | released mucin-type O-glycan No 13 + H2O => released mucin-type O-glycan No 12 + N-acetyl-D-glucosamine | extracellular | - | 563192.3.peg.1035 | -
Beta-N-acetylhexosaminidase, mucin-type O-glycans, extracellular | released mucin-type O-glycan No 175 + H2O => released mucin-type O-glycan No 185 + N-acetyl-D-glucosamine | extracellular | - | 563192.3.peg.1035 | -
Beta-N-acetylhexosaminidase, mucin-type O-glycans, extracellular | released mucin-type O-glycan No 185 + H2O => released mucin-type O-glycan No 12 + N-acetyl-D-glucosamine | extracellular | - | 563192.3.peg.1035 | -
Beta-N-acetylhexosaminidase, mucin-type O-glycans, extracellular | released mucin-type O-glycan No 176 + H2O => released mucin-type O-glycan No 119 + N-acetyl-D-glucosamine | extracellular | - | 563192.3.peg.1035 | -
Beta-N-acetylhexosaminidase, mucin-type O-glycans, extracellular | released mucin-type O-glycan No 177 + H2O => released mucin-type O-glycan No 108 + N-acetyl-D-glucosamine | extracellular | - | 563192.3.peg.1035 | -
Beta-N-acetylhexosaminidase, mucin-type O-glycans, extracellular | released mucin-type O-glycan No 178 + H2O => released mucin-type O-glycan No 188 + N-acetyl-D-glucosamine | extracellular | - | 563192.3.peg.1035 | -
Beta-N-acetylhexosaminidase, mucin-type O-glycans, extracellular | released mucin-type O-glycan No 179 + H2O => released mucin-type O-glycan No 122 + N-acetyl-D-glucosamine | extracellular | - | 563192.3.peg.1035 | -
Beta-N-acetylhexosaminidase, mucin-type O-glycans, extracellular | mucin-type O-glycan No 152 + H2O => mucin-type O-glycan No 10 + N-acetyl-D-glucosamine | extracellular | - | 563192.3.peg.1035 | -
Beta-N-acetylhexosaminidase, mucin-type O-glycans, extracellular | released mucin-type O-glycan No 180 + H2O => released mucin-type O-glycan No 15 + N-acetyl-D-glucosamine | extracellular | - | 563192.3.peg.1035 | -
Beta-N-acetylhexosaminidase, mucin-type O-glycans, extracellular | released mucin-type O-glycan No 181 + H2O => released mucin-type O-glycan No 192 + N-acetyl-D-glucosamine | extracellular | - | 563192.3.peg.1035 | -
Beta-N-acetylhexosaminidase, mucin-type O-glycans, extracellular | released mucin-type O-glycan No 18 + H2O => released mucin-type O-glycan No 14 + N-acetyl-D-glucosamine | extracellular | - | 563192.3.peg.1035 | -
Beta-N-acetylhexosaminidase, mucin-type O-glycans, extracellular | released mucin-type O-glycan No 23 + H2O => released mucin-type O-glycan No 22 + N-acetyl-D-glucosamine | extracellular | - | 563192.3.peg.1035 | -
Beta-N-acetylhexosaminidase, mucin-type O-glycans, extracellular | released mucin-type O-glycan No 29 + H2O => released mucin-type O-glycan No 24 + N-acetyl-D-glucosamine | extracellular | - | 563192.3.peg.1035 | -
Beta-N-acetylhexosaminidase, mucin-type O-glycans, extracellular | released mucin-type O-glycan No 2 + H2O => N-acetyl-D-glucosamine + Alpha-2,6-N-acetylneuraminate-N-acetylgalactosamine | extracellular | - | 563192.3.peg.1035 | -
Beta-N-acetylhexosaminidase, mucin-type O-glycans, extracellular | released mucin-type O-glycan No 32 + H2O => released mucin-type O-glycan No 26 + N-acetyl-D-glucosamine | extracellular | - | 563192.3.peg.1035 | -
Beta-N-acetylhexosaminidase, mucin-type O-glycans, extracellular | released mucin-type O-glycan No 39 + H2O => N-acetyl-D-glucosamine + Beta-1,3-Galactose-N-acetylgalactosamine | extracellular | - | 563192.3.peg.1035 | -
Beta-N-acetylhexosaminidase, mucin-type O-glycans, extracellular | mucin-type O-glycan No 154 + H2O => N-acetyl-D-glucosamine + F1alpha | extracellular | - | 563192.3.peg.1035 | -
Beta-N-acetylhexosaminidase, mucin-type O-glycans, extracellular | released mucin-type O-glycan No 40 + H2O => released mucin-type O-glycan No 30 + N-acetyl-D-glucosamine | extracellular | - | 563192.3.peg.1035 | -
Beta-N-acetylhexosaminidase, mucin-type O-glycans, extracellular | released mucin-type O-glycan No 41 + H2O => released mucin-type O-glycan No 84 + N-acetyl-D-glucosamine | extracellular | - | 563192.3.peg.1035 | -
Beta-N-acetylhexosaminidase, mucin-type O-glycans, extracellular | released mucin-type O-glycan No 51 + H2O => N-acetyl-D-glucosamine + released sialyl-Tn antigen | extracellular | - | 563192.3.peg.1035 | -
Beta-N-acetylhexosaminidase, mucin-type O-glycans, extracellular | released mucin-type O-glycan No 5 + H2O => released mucin-type O-glycan No 4 + N-acetyl-D-glucosamine | extracellular | - | 563192.3.peg.1035 | -
Beta-N-acetylhexosaminidase, mucin-type O-glycans, extracellular | released mucin-type O-glycan No 72 + H2O => released mucin-type O-glycan No 73 + N-acetyl-D-glucosamine | extracellular | - | 563192.3.peg.1035 | -
Beta-N-acetylhexosaminidase, mucin-type O-glycans, extracellular | released mucin-type O-glycan No 80 + H2O => released mucin-type O-glycan No 28 + N-acetyl-D-glucosamine | extracellular | - | 563192.3.peg.1035 | -
Beta-N-acetylhexosaminidase, mucin-type O-glycans, extracellular | released mucin-type O-glycan No 83 + H2O => released mucin-type O-glycan No 46 + N-acetyl-D-glucosamine | extracellular | - | 563192.3.peg.1035 | -
Beta-N-acetylhexosaminidase, mucin-type O-glycans, extracellular | released mucin-type O-glycan No 89 + H2O => released mucin-type O-glycan No 109 + N-acetyl-D-glucosamine | extracellular | - | 563192.3.peg.1035 | -
Beta-N-acetylhexosaminidase, mucin-type O-glycans, extracellular | released Core 2 + H2O => N-acetyl-D-glucosamine + Beta-1,3-Galactose-N-acetylgalactosamine | extracellular | - | 563192.3.peg.1035 | -
Beta-N-acetylhexosaminidase, mucin-type O-glycans, extracellular | mucin-type O-glycan No 158 + H2O => mucin-type O-glycan No 196 + N-acetyl-D-glucosamine | extracellular | - | 563192.3.peg.1035 | -
Beta-N-acetylhexosaminidase, mucin-type O-glycans, extracellular | released Core 4 + H2O => N-acetyl-D-glucosamine + Beta-1,3-N-acetylglucosamine-N-acetylgalactosamine | extracellular | - | 563192.3.peg.1035 | -
Beta-N-acetylhexosaminidase, mucin-type O-glycans, extracellular | Beta-1,3-N-acetylglucosamine-N-acetylgalactosamine + H2O => N-acetyl-D-galactosamine + N-acetyl-D-glucosamine | extracellular | - | 563192.3.peg.1035 | -
Beta-N-acetylhexosaminidase, mucin-type O-glycans, extracellular | released Core 4 + H2O => N-acetyl-D-glucosamine + Beta-1,6-N-acetylglucosamine-N-acetylgalactosamine | extracellular | - | 563192.3.peg.1035 | -
Beta-N-acetylhexosaminidase, mucin-type O-glycans, extracellular | Beta-1,6-N-acetylglucosamine-N-acetylgalactosamine + H2O => N-acetyl-D-galactosamine + N-acetyl-D-glucosamine | extracellular | - | 563192.3.peg.1035 | -
Beta-N-acetylhexosaminidase, mucin-type O-glycans, extracellular | Beta-1,3-N,N-diacetylgalactosamine + H2O => N-acetyl-D-galactosamine + N-acetyl-D-glucosamine | extracellular | - | 563192.3.peg.1035 | -
Beta-N-acetylhexosaminidase, mucin-type O-glycans, extracellular | released GlcNAc-alpha-1,4-Core 2 + H2O => N-acetyl-D-glucosamine + released GlcNAc-alpha-1,4-Core 1 | extracellular | - | 563192.3.peg.1035 | -
Beta-N-acetylhexosaminidase, mucin-type O-glycans, extracellular | mucin-type O-glycan No 16 + H2O => mucin-type O-glycan No 20 + N-acetyl-D-glucosamine | extracellular | - | 563192.3.peg.1035 | -